# De Novo Triacylglycerol Biosynthesis TG(20:2(11Z,14Z)/16:0/20:3(8Z,11Z,14Z)) (SMP0160197, PW161866)

Organism: Bos taurus
Category: Metabolite Pathway / Metabolic
Propagated by homology from SMP0034547

## Description
A triglyceride (TG, triacylglycerol, TAG, or triacylglyceride) is an ester derived from glycerol and three fatty acids. Triglycerides are the main constituents of body fat in humans and other animals, as well as vegetable fat. They are also present in the blood to enable the bidirectional transference of adipose fat and blood glucose from the liver, and are a major component of human skin oils. (Wikipedia) De novo biosynthesis of triglycerides is also known as the phosphatidic acid pathway, and it is mainly associated with the liver and adipose tissue. All membrane-localized enzymes are coloured dark green in the image. First, dihydroxyacetone phosphate (or glycerone phosphate) from glycolysis is used by the cytosolic enzyme glycerol-3-phosphate dehydrogenase [NAD(+)] to synthesize sn-glycerol 3-phosphate. Second, the mitochondrial outer membrane enzyme glycerol-3-phosphate acyltransferase esterifies an acyl-group to the sn-1 position of sn-glycerol 3-phosphate to form 1-acyl-sn-glycerol 3-phosphate (lysophosphatidic acid or LPA). The next three steps are localized to the endoplasmic reticulum membrane. The enzyme 1-acyl-sn-glycerol-3-phosphate acyltransferase converts LPA into phosphatidic acid (1,2-diacyl-sn-glycerol 3-phosphate) by esterifying an acyl-group to the sn-2 position of the glycerol backbone. Next, magnesium-dependent phosphatidate phosphatase catalyzes the conversion of phosphatidic acid into diacylglycerol. Last, the enzyme diacylglycerol O-acyltransferase synthesizes triacylglycerol from diacylglycerol and a fatty acyl-CoA.

## Proteins
Glycerol-3-phosphate dehydrogenase [NAD(+)], cytoplasmic (GPD1, Q5EA88)

## Metabolites
Coenzyme A; DG(20:2(11Z,14Z)/16:0/0:0); Dihomo-γ-Linolenoyl-CoA; Dihydroxyacetone phosphate; Eicosadienoyl-CoA; Glycerol 3-phosphate; Hydrogen Ion; LysoPA(20:2(11Z,14Z)/0:0); NAD; NADH; PA(20:2(11Z,14Z)/16:0); Phosphate; TG(20:2(11Z,14Z)/16:0/20:3(8Z,11Z,14Z)); Water

## Reactions among these elements
1. PA(20:2(11Z,14Z)/16:0) + Water => DG(20:2(11Z,14Z)/16:0/0:0) + Phosphate; enzyme: Phosphatidate phosphatase
2. DG(20:2(11Z,14Z)/16:0/0:0) + Dihomo-γ-Linolenoyl-CoA => TG(20:2(11Z,14Z)/16:0/20:3(8Z,11Z,14Z)) + Coenzyme A; enzyme: Diacylglycerol O-acyltransferase
3. Dihydroxyacetone phosphate + NADH => Glycerol 3-phosphate + NAD; enzyme: Glycerol-3-phosphate dehydrogenase [NAD(+)], cytoplasmic (GPD1)
4. Eicosadienoyl-CoA + Glycerol 3-phosphate => Coenzyme A + LysoPA(20:2(11Z,14Z)/0:0); enzyme: Glycerol-3-phosphate acyltransferase (GNPAT)

## References
PMID 16305752, PMID 16276094, PMID 11860120, PMID 19393038, PMID 11827942, PMID 12077321